Pseudomonas_fluorescens_PfO-1_SEED_model (yw595/SEED): Glycolysis and Gluconeogenesis
Organism: Pseudomonas fluorescens
6 reactions and 6 genes.

1. 2-Phospho-D-glycerate hydro-lyase, EC 4.2.1.11
   2-Phospho-D-glycerate <-> H2O + Phosphoenolpyruvate  (cytosol)
   Genes: peg.1178

2. D-Fructose-1,6-bisphosphate 1-phosphohydrolase, EC 3.1.3.11
   H2O + D-fructose-1,6-bisphosphate -> Phosphate + H+ + D-fructose-6-phosphate  (cytosol)
   Genes: peg.1948

3. 2-Phospho-D-glycerate 2,3-phosphomutase, EC 5.4.2.4
   2-Phospho-D-glycerate <-> 3-Phosphoglycerate  (cytosol)
   Genes: peg.1929

4. ATP:3-phospho-D-glycerate 1-phosphotransferase, EC 2.7.2.3
   ATP + H+ + 3-Phosphoglycerate <-> ADP + 1,3-Bisphospho-D-glycerate  (cytosol)
   Genes: peg.4765

5. D-Glyceraldehyde-3-phosphate:NAD+ oxidoreductase(phosphorylating), EC 1.2.1.13
   NAD + Phosphate + Glyceraldehyde3-phosphate <-> NADH + 1,3-Bisphospho-D-glycerate  (cytosol)
   Genes: peg.5189

6. D-Glyceraldehyde-3-phosphate:NADP+ oxidoreductase(phosphorylating), EC 1.2.1.12
   NADPH + 1,3-Bisphospho-D-glycerate -> NADP + Phosphate + Glyceraldehyde3-phosphate  (cytosol)
   Genes: peg.3595

Genes: peg.5189, peg.1178, peg.1948, peg.1929, peg.3595, peg.4765